Pentose and glucuronate interconversions in Enterococcus faecalis TX0470
Subsystem of AGORA2 Enterococcus faecalis TX0470, a genome-scale metabolic model of Enterococcus faecalis TX0470, version 2.01. It holds 15 reactions and 20 genes.

1. arabinose-5-phosphate isomerase (A5PISO), EC 5.3.1.13
   D-ribulose 5-phosphate(2-) ⇌ D-Arabinose 5-phosphate  (cytosol)
   Genes: HMPREF9510_RS09585
   MetaNetX MNXR300

2. D-Arabinonate hydro-lyase (ABNTHL)
   D-Arabinonate ⇌ 2-Dehydro-3-deoxy-D-xylonate + H2O  (cytosol)
   Genes: WP_002361446.1

3. L-arabinitol:NADP oxidoreductase (ABTOXy), EC 1.1.1.21
   L-arabinitol + NADP+ ⇌ L-arabinose + H+ + NADPH  (cytosol)
   Genes: HMPREF9510_RS05395 or HMPREF9510_RS08285
   MetaNetX MNXR757

4. L-arabinose isomerase (ARAI), EC 5.3.1.4
   L-arabinose ⇌ L-Ribulose  (cytosol)
   Genes: WP_002356580.1 or HMPREF9510_RS07050
   MetaNetX MNXR5440

5. 2-deoxy-D-gluconate 3-dehydrogenase (DOGDH)
   2-Deoxy-D-gluconate + NAD+ ⇌ 3-Dehydro-2-deoxy-D-gluconate + H+ + NADH  (cytosol)
   Genes: HMPREF9510_RS09580

6. D-Gluconate:NAD+ 5-oxidoreductase (GLCNOR)
   D-gluconate + NAD+ ⇌ 5-Dehydro-D-gluconate + H+ + NADH  (cytosol)
   Genes: WP_002362994.1

7. ATP:D-galacturonate 1-phosphotransferase (GLRNTPT)
   ATP + D-Galacturonate ⇌ ADP + D-Galacturonate 1-phosphate  (cytosol)
   Genes: WP_002355702.1

8. D-mannonate hydrolyase (MNNH), EC 4.2.1.8
   D-Mannonate → 2-Dehydro-3-deoxy-D-gluconate + H2O  (cytosol)
   Genes: HMPREF9510_RS17250 or WP_002388613.1
   MetaNetX MNXR3617

9. 2-dehydro-3-deoxygluconokinase (DDGLK), EC 2.7.1.178, 2.7.1.45
   2-Dehydro-3-deoxy-D-gluconate + ATP → 2-Dehydro-3-deoxy-D-gluconate 6-phosphate + ADP + H+  (cytosol)
   Genes: HMPREF9510_RS09590 or HMPREF9510_RS07890

10. 2-deoxy-D-gluconate 3-dehydrogenase (DGC3D2)
   2-Dehydro-3-deoxy-D-gluconate + NAD+ ⇌ 2,5-Diketo-3-deoxy-D-gluconate + H+ + NADH  (cytosol)
   Genes: HMPREF9510_RS09580

11. L-ribulose-5-phosphate 3-epimerase (RB5PE), EC 5.1.3.22, 5.-.-.-
   L-Ribulose 5-phosphate ⇌ L-Xylulose 5-phosphate  (cytosol)
   Genes: 749507.3.1423_38.peg or 749507.3.2747_38.peg
   MetaNetX MNXR5347

12. L-ribulose-phosphate 4-epimerase (RBP4E), EC 5.1.3.4
   L-Ribulose 5-phosphate ⇌ D-xylulose 5-phosphate(2-)  (cytosol)
   Genes: HMPREF9510_RS05365
   MetaNetX MNXR4588

13. Rhamnulokinase (RMK2), EC 2.7.1.5
   ATP + L-xylulose ⇌ ADP + H+ + L-Xylulose 1-phosphate  (cytosol)
   Genes: WP_002407293.1 or HMPREF9510_RS08065
   MetaNetX MNXR73818

14. UDP-glucose 4,6-hydro-lyase (UDP-4-dehydro-6-deoxy-D-glucose-forming) (UDPG46HL)
   UDPglucose ⇌ H2O + UDP-4-dehydro-6-deoxy-D-glucose  (cytosol)
   Genes: HMPREF9510_RS17250 or WP_002388613.1

15. xylose isomerase (XYLI1), EC 5.3.1.5
   aldehydo-D-xylose ⇌ D-xylulose  (cytosol)
   Genes: WP_002357685.1 or HMPREF9510_RS10510
   MetaNetX MNXR93714

Genes: HMPREF9510_RS09585, WP_002361446.1, HMPREF9510_RS05395, HMPREF9510_RS08285, WP_002356580.1, HMPREF9510_RS07050, HMPREF9510_RS09590, HMPREF9510_RS07890, HMPREF9510_RS09580, WP_002362994.1, WP_002355702.1, HMPREF9510_RS17250, WP_002388613.1, 749507.3.1423_38.peg, 749507.3.2747_38.peg, HMPREF9510_RS05365, WP_002407293.1, HMPREF9510_RS08065, WP_002357685.1, HMPREF9510_RS10510